One subsystem of AGORA2 Enterococcus faecalis TX2141, a genome-scale metabolic model of Enterococcus faecalis TX2141, version 2.01: 3 reactions and 2 genes.

reaction | equation | compartment | EC | gene rule | PMID
4-oxalocrotonate tautomerase | 2-Hydroxymuconate ⇌ 4-Oxalocrotonate | cytosol | 5.3.2.6 | HMPREF9495_RS05590 | -
4-Oxalocrotonate decarboxylase | H2O + H+ + 4-Oxalocrotonate ⇌ 4-Hydroxy-2-oxopentanoate + CO2 | cytosol | - | WP_002388895.1 | -
4-hydroxy-3-polyprenylbenzoate carboxy-lyase | 2-Polyprenylphenol + CO2 ⇌ 4-Hydroxy-3-polyprenylbenzoate + H+ | cytosol | - | WP_002388895.1 | -

Subsystem: Benzoate degradation